Cardiolipin Biosynthesis CL(i-12:0/a-13:0/16:0/i-16:0) (SMP0350490, PW356279)

Organism: Homo sapiens
Category: Metabolite Pathway / Metabolic

Summary:
Cardiolipin (CL) is an important component of the inner mitochondrial membrane where it constitutes about 20% of the total lipid composition. It is essential for the optimal function of numerous enzymes that are involved in mitochondrial energy metabolism (Wikipedia). Cardiolipin biosynthesis occurs mainly in the mitochondria, but there also exists an alternative synthesis route for CDP-diacylglycerol that takes place in the endoplasmic reticulum. This second route may supplement this pathway. All membrane-localized enzymes are coloured dark green in the image. First, dihydroxyacetone phosphate (or glycerone phosphate) from glycolysis is used by the cytosolic enzyme glycerol-3-phosphate dehydrogenase [NAD(+)] to synthesize sn-glycerol 3-phosphate. Second, the mitochondrial outer membrane enzyme glycerol-3-phosphate acyltransferase esterifies an acyl-group to the sn-1 position of sn-glycerol 3-phosphate to form 1-acyl-sn-glycerol 3-phosphate (lysophosphatidic acid or LPA). Third, the enzyme 1-acyl-sn-glycerol-3-phosphate acyltransferase converts LPA into phosphatidic acid (PA or 1,2-diacyl-sn-glycerol 3-phosphate) by esterifying an acyl-group to the sn-2 position of the glycerol backbone. PA is then transferred to the inner mitochondrial membrane to continue cardiolipin synthesis. Fourth, magnesium-dependent phosphatidate cytidylyltransferase catalyzes the conversion of PA into CDP-diacylglycerol. Fifth, CDP-diacylglycerol--glycerol-3-phosphate 3-phosphatidyltransferase synthesizes phosphatidylglycerophosphate (PGP). Sixth, phosphatidylglycerophosphatase and protein-tyrosine phosphatase dephosphorylates PGP to form phosphatidylglycerol (PG). Last, cardiolipin synthase catalyzes the synthesis of cardiolipin by transferring a phosphatidyl group from a second CDP-diacylglycerol to PG. It requires a divalent metal cation cofactor.

Reactions among these elements:
1. Dihydroxyacetone phosphate + NADH => Glycerol 3-phosphate + NAD; catalysed by Glycerol-3-phosphate dehydrogenase [NAD(+)], cytoplasmic (GPD1)
2. Isododecanoyl-CoA + Glycerol 3-phosphate => Coenzyme A + LysoPA(i-12:0/0:0); catalysed by Glycerol-3-phosphate acyltransferase (GPAM)
3. LysoPA(i-12:0/0:0) + Anteisotridecanoyl-CoA => PA(i-12:0/a-13:0) + Coenzyme A; catalysed by 1-Acyl-sn-glycerol-3-phosphate acyltransferase epsilon (AGPAT5)
4. Cytidine triphosphate + PA(i-12:0/a-13:0) => Pyrophosphate + CDP-DG(i-12:0/a-13:0); catalysed by Phosphatidate cytidylyltransferase 2 (CDS2)
5. CDP-DG(i-12:0/a-13:0) + Glycerol 3-phosphate => PGP(i-12:0/a-13:0) + Cytidine monophosphate; catalysed by CDP-diacylglycerol--glycerol-3-phosphate 3-phosphatidyltransferase, mitochondrial (PGS1)

Proteins:
Glycerol-3-phosphate dehydrogenase [NAD(+)], cytoplasmic (GPD1, P21695); 1-Acyl-sn-glycerol-3-phosphate acyltransferase epsilon (AGPAT5, Q9NUQ2); Phosphatidate cytidylyltransferase 2 (CDS2, O95674); CDP-diacylglycerol--glycerol-3-phosphate 3-phosphatidyltransferase, mitochondrial (PGS1, Q32NB8); Phosphatidylglycerophosphatase and protein-tyrosine phosphatase 1 (PTPMT1, Q8WUK0); Cardiolipin synthase (CRLS1, Q9UJA2); Glycerol-3-phosphate acyltransferase

Genes in the diagram:
GPAM

Metabolites:
Anteisotridecanoyl-CoA; CDP-DG(i-12:0/a-13:0); Coenzyme A; Cytidine monophosphate; Cytidine triphosphate; Dihydroxyacetone phosphate; Glycerol 3-phosphate; Hydrogen Ion; Isododecanoyl-CoA; LysoPA(i-12:0/0:0); NAD; NADH; PA(i-12:0/a-13:0); PG(16:0/16:0); PGP(i-12:0/a-13:0); Phosphate; Pyrophosphate; Water

References:
PMID 16678169, PMID 21173190, PMID 22409430, PMID 16460752, PMID 24549054, PMID 7772607, PMID 14702039, PMID 17974005